One subsystem of lane122s000605_bin.3.p (franciscozorrilla/soil_auxo), a genome-scale metabolic model of an organism or community that the file does not name: 8 reactions and 4 genes.
The model file names no subsystems; reactions are grouped by the subsystem or pathway that their identifiers have in BiGG, VMH, KEGG or MetaCyc, so a group may be only a fragment of its pathway.

reaction | equation | compartment | EC | gene rule | PMID
R R  butanediol dehydrogenase | R R 2 3 Butanediol + NAD+ <=> R Acetoin + H+ + NADH | cytosol | 1.1.1.4 | NODE_169_length_5529_cov_1_962216_6 | -
Acetoin dehydrogenase | R Acetoin + NAD+ => Diacetyl + H+ + NADH | cytosol | 1.1.1.303 | NODE_277_length_4588_cov_1_952782_4 | -
ACTD_1 | Diacetyl + NADH + H+ => R Acetoin + NAD+ | cytosol | - | - | -
Acetoin dehydrogenase | R Acetoin + NADP+ => Diacetyl + H+ + NADPH | cytosol | - | NODE_277_length_4588_cov_1_952782_4 | -
HCO3 equilibration reaction | CO2 + H2O <=> H+ + Bicarbonate | cytosol | 4.2.1.1 | NODE_47_length_8041_cov_2_181065_3 (can also be spontaneous) | -
SSAH | 2 H+ + NADH + Succinic semialdehyde <=> 4-hydroxybutyrate + NAD+ | cytosol | - | - | -
A4HBCT | Acetyl-CoA + 4-hydroxybutyrate => 4-Hydroxybutanoyl-CoA + Acetate + H+ | cytosol | - | - | -
4-hydroxybutanoyl-CoA dehydratase | 4-Hydroxybutanoyl-CoA => H2O + Vinylacetyl-CoA | cytosol | - | NODE_74_length_7164_cov_1_542402_7 | -

Subsystem: Butanoate metabolism